TCA Cycle in Candidatus Pelagibacter ubique HTCC1062
Subsystem of Pelagibacter_ubique_HTCC1062_SEED_model (yw595/SEED), a genome-scale metabolic model of Candidatus Pelagibacter ubique HTCC1062. It holds 14 reactions and 14 genes.

1. (S)-malate:NAD+ oxidoreductase, EC 1.1.1.299, 1.1.1.37
   NAD + L-Malate ⇌ NADH + Oxaloacetate + H+  (cytosol)
   Genes: peg.1200

2. Citrate oxaloacetate-lyase ((pro-3S)-CH2COO- -> acetyl-CoA), EC 2.3.3.3
   H2O + Acetyl-CoA + Oxaloacetate → CoA + H+ + Citrate  (cytosol)
   Genes: peg.98

3. citrate hydro-lyase, EC 4.2.1.3
   Citrate ⇌ Isocitrate  (cytosol)
   Genes: peg.463

4. Isocitrate:NADP+ oxidoreductase (decarboxylating), EC 1.1.1.42
   NADP + Isocitrate ⇌ NADPH + H+ + Oxalosuccinate  (cytosol)
   Genes: peg.70

5. Oxalosuccinate:NADP+ oxidoreductase (decarboxylating), EC 1.1.1.42
   H+ + Oxalosuccinate → CO2 + 2-Oxoglutarate  (cytosol)
   Genes: peg.70

6. 2-Oxoglutarate:Thiamin diphosphate 2-oxidoreductase(decarboxylating, EC 1.2.4.2
   2-Oxoglutarate + TPP + H+ → CO2 + 3-Carboxy-1-hydroxypropyl-ThPP  (cytosol)
   Genes: peg.1197

7. 3-Carboxy-1-hydroxypropyl-ThPP:lipoamde, EC 1.2.4.2
   Lipoamide + 3-Carboxy-1-hydroxypropyl-ThPP ⇌ TPP + S-Succinyldihydrolipoamide  (cytosol)
   Genes: peg.1197

8. succinyl-CoA:enzyme N6-(dihydrolipoyl)lysine S-succinyltransferase, EC 2.3.1.61
   Succinyl-CoA + Dihydrolipoamide ⇌ CoA + S-Succinyldihydrolipoamide  (cytosol)
   Genes: peg.1196

9. isocitrate hydro-lyase, EC 4.2.1.3
   Isocitrate ⇌ H2O + cis-Aconitate  (cytosol)
   Genes: peg.463

10. citrate hydro-lyase, EC 4.2.1.3
   Citrate ⇌ H2O + cis-Aconitate  (cytosol)
   Genes: peg.463

11. (S)-Malate hydro-lyase, EC 4.2.1.2
   L-Malate ⇌ H2O + Fumarate  (cytosol)
   Genes: peg.379

12. Succinate:(acceptor) oxidoreductase, EC 1.3.99.1
   FAD + Succinate ⇌ Fumarate + FADH2  (cytosol)
   Genes: peg.1202 and peg.1203 and peg.1267

13. Succinate:CoA ligase (ADP-forming), EC 6.2.1.5
   ATP + CoA + Succinate ⇌ ADP + Phosphate + Succinyl-CoA  (cytosol)
   Genes: peg.1198 and peg.1199

14. Dihydrolipoamide:NAD+ oxidoreductase, EC 1.8.1.4
   NAD + Dihydrolipoamide ⇌ NADH + H+ + Lipoamide  (cytosol)
   Genes: (peg.1195) or (peg.725)